stearate biosynthesis II (bacteria and plants) in Pseudomonas mandelii
Subsystem of Pseudomonas_mandelii (AuReMe/HoloInteract), a genome-scale metabolic model of Pseudomonas mandelii. It holds 4 reactions and 18 genes.

1. long-chain-acyl-CoA synthetase (RXN-16380)
   stearate + CoA + ATP -> stearoyl-CoA + AMP + diphosphate  (cytosol)
   Genes: (K3369_RS11675) or (K3369_RS22280) or (K3369_RS19880) or (K3369_RS15530) or (K3369_RS24255) or (K3369_RS24260) or (K3369_RS26270)

2. 3-oxo-stearoyl-[acyl-carrier protein] synthase (RXN-9632)
   a palmitoyl-[acp] + a malonyl-[acp] + H+ -> a 3-oxooctadecanoyl-[acp] + CO2 + a soluble [acyl-carrier protein]  (cytosol)
   Genes: (K3369_RS08980) or (K3369_RS03045) or (K3369_RS04485) or (K3369_RS08450) or (K3369_RS23595) or (K3369_RS04475)

3. 3-oxo-stearoyl-[acyl-carrier protein] reductase (RXN-9633)
   H+ + a 3-oxooctadecanoyl-[acp] + NADPH -> a (3R)-3-hydroxyoctadecanoyl-[acp] + NADP+  (cytosol)
   Genes: (K3369_RS04230) or (K3369_RS03050) or (K3369_RS08970)

4. 3-hydroxyacyl-[acyl-carrier-protein] dehydratase FabA (RXN-9634)
   a (3R)-3-hydroxyoctadecanoyl-[acp] -> a (2E)-octadec-2-enoyl-[acp] + H2O  (cytosol)
   Genes: (K3369_RS06900) or (K3369_RS23590)

Genes: K3369_RS11675, K3369_RS22280, K3369_RS19880, K3369_RS15530, K3369_RS24255, K3369_RS24260, K3369_RS26270, K3369_RS08980, K3369_RS03045, K3369_RS04485, K3369_RS08450, K3369_RS23595, K3369_RS04475, K3369_RS04230, K3369_RS03050, K3369_RS08970, K3369_RS06900, K3369_RS23590